One subsystem of MAG9 (Sahak212/metabolic_models), a genome-scale metabolic model of an organism or community that the file does not name: 33 reactions and 1 gene.

1. Butanoate:CoA ligase (AMP-forming), EC 6.2.1.2, 6.2.1.3
   ATP + CoA + Butyrate → PPi + H+ + AMP + Butyryl-CoA  (cytosol)
   Genes: contig_201_pilon_pilon_773560_771998

2. Palmitate:CoA ligase (AMP-forming), EC 6.2.1.2, 6.2.1.3
   ATP + CoA + Palmitate → PPi + H+ + AMP + Palmitoyl-CoA  (cytosol)
   Genes: contig_201_pilon_pilon_773560_771998

3. FACOAL140(ISO), EC 6.2.1.2, 6.2.1.3
   ATP + CoA + fa1 → PPi + AMP + fa1coa  (cytosol)
   Genes: contig_201_pilon_pilon_773560_771998

4. FACOAL150(anteiso), EC 6.2.1.2, 6.2.1.3
   ATP + CoA + fa4 → PPi + AMP + fa4coa  (cytosol)
   Genes: contig_201_pilon_pilon_773560_771998

5. FACOAL150(ISO), EC 6.2.1.2, 6.2.1.3
   ATP + CoA + fa3 → PPi + AMP + fa3coa  (cytosol)
   Genes: contig_201_pilon_pilon_773560_771998

6. FACOAL160(ISO), EC 6.2.1.2, 6.2.1.3
   ATP + CoA + fa6 → PPi + AMP + fa6coa  (cytosol)
   Genes: contig_201_pilon_pilon_773560_771998

7. FACOAL170(anteiso), EC 6.2.1.2, 6.2.1.3
   ATP + CoA + fa12 → PPi + AMP + fa12coa  (cytosol)
   Genes: contig_201_pilon_pilon_773560_771998

8. FACOAL170(ISO), EC 6.2.1.2, 6.2.1.3
   ATP + CoA + fa11 → PPi + AMP + fa11coa  (cytosol)
   Genes: contig_201_pilon_pilon_773560_771998

9. acyl-coenzyme A ligase, EC 6.2.1.2, 6.2.1.3
   ATP + CoA + Myristic acid → PPi + H+ + AMP + Myristoyl-CoA  (cytosol)
   Genes: contig_201_pilon_pilon_773560_771998

10. fatty-acid-CoA ligase (decanoate transport via vectoral Co-A coupling), EC 6.2.1.2, 6.2.1.3
   ATP [cytosol] + CoA [cytosol] + H+ [extracellular space] + Decanoate [extracellular space] → PPi [cytosol] + 2 H+ [cytosol] + AMP [cytosol] + Decanoyl-CoA [cytosol]
   Genes: contig_201_pilon_pilon_773560_771998

11. fatty-acid-CoA ligase (dodecanoate transport via vectoral Co-A coupling), EC 6.2.1.2, 6.2.1.3
   ATP [cytosol] + CoA [cytosol] + H+ [extracellular space] + ddca [extracellular space] → PPi [cytosol] + 2 H+ [cytosol] + AMP [cytosol] + Lauroyl-CoA [cytosol]
   Genes: contig_201_pilon_pilon_773560_771998

12. fatty-acid-CoA ligase (tetradecanoate transport via vectoral Co-A coupling), EC 6.2.1.2, 6.2.1.3
   ATP [cytosol] + CoA [cytosol] + H+ [extracellular space] + Myristic acid [extracellular space] → PPi [cytosol] + 2 H+ [cytosol] + AMP [cytosol] + Myristoyl-CoA [cytosol]
   Genes: contig_201_pilon_pilon_773560_771998

13. fatty-acid-CoA ligase (tetradecenoate transport via vectoral Co-A coupling), EC 6.2.1.2, 6.2.1.3
   ATP [cytosol] + CoA [cytosol] + H+ [extracellular space] + tetradecenoate [extracellular space] → PPi [cytosol] + H+ [cytosol] + AMP [cytosol] + Tetradecenoyl-CoA [cytosol]
   Genes: contig_201_pilon_pilon_773560_771998

14. fatty-acid-CoA ligase (hexadecanoate transport via vectoral Co-A coupling), EC 6.2.1.2, 6.2.1.3
   ATP [cytosol] + CoA [cytosol] + H+ [extracellular space] + Palmitate [extracellular space] → PPi [cytosol] + 2 H+ [cytosol] + AMP [cytosol] + Palmitoyl-CoA [cytosol]
   Genes: contig_201_pilon_pilon_773560_771998

15. fatty-acid-CoA ligase (hexadecenoate transport via vectoral Co-A coupling), EC 6.2.1.2, 6.2.1.3
   ATP [cytosol] + CoA [cytosol] + H+ [extracellular space] + hexadecenoate [extracellular space] → PPi [cytosol] + H+ [cytosol] + AMP [cytosol] + Hexadecenoyl-CoA [cytosol]
   Genes: contig_201_pilon_pilon_773560_771998

16. fatty-acid-CoA ligase (octadecanoate transport via vectoral Co-A coupling), EC 6.2.1.2, 6.2.1.3
   ATP [cytosol] + CoA [cytosol] + H+ [extracellular space] + ocdca [extracellular space] → PPi [cytosol] + 2 H+ [cytosol] + AMP [cytosol] + strcoa [cytosol]
   Genes: contig_201_pilon_pilon_773560_771998

17. fatty-acid-CoA ligase (octadecenoate transport via vectoral Co-A coupling), EC 6.2.1.2, 6.2.1.3
   ATP [cytosol] + CoA [cytosol] + H+ [extracellular space] + octadecenoate [extracellular space] → PPi [cytosol] + H+ [cytosol] + AMP [cytosol] + Octadecenoyl-CoA [cytosol]
   Genes: contig_201_pilon_pilon_773560_771998

18. fatty-acid-CoA ligase (hexanoate transport via vectoral Co-A coupling), EC 6.2.1.2, 6.2.1.3
   ATP [cytosol] + CoA [cytosol] + H+ [extracellular space] + Hexanoate [extracellular space] → PPi [cytosol] + 2 H+ [cytosol] + AMP [cytosol] + Hexanoyl-CoA [cytosol]
   Genes: contig_201_pilon_pilon_773560_771998

19. fatty-acid-CoA ligase (octanoate transport via vectoral Co-A coupling), EC 6.2.1.2, 6.2.1.3
   ATP [cytosol] + CoA [cytosol] + H+ [extracellular space] + octanoate [extracellular space] → PPi [cytosol] + 2 H+ [cytosol] + AMP [cytosol] + Octanoyl-CoA [cytosol]
   Genes: contig_201_pilon_pilon_773560_771998

20. octanoyl-CoA ligase, EC 6.2.1.2, 6.2.1.3
   ATP + CoA + octanoate → PPi + H+ + AMP + Octanoyl-CoA  (cytosol)
   Genes: contig_201_pilon_pilon_773560_771998

21. fatty-acid--CoA ligase (octadecynoate), EC 6.2.1.2, 6.2.1.3
   ATP + CoA + octadecynoate → PPi + AMP + Octadecynoyl-CoA  (cytosol)
   Genes: contig_201_pilon_pilon_773560_771998

22. acyl-coenzyme A ligase, EC 6.2.1.2, 6.2.1.3
   ATP + CoA + ocdca → PPi + H+ + AMP + strcoa  (cytosol)
   Genes: contig_201_pilon_pilon_773560_771998

23. acyl-coenzyme A ligase, EC 6.2.1.2, 6.2.1.3
   ATP + CoA + ddca → PPi + H+ + AMP + Lauroyl-CoA  (cytosol)
   Genes: contig_201_pilon_pilon_773560_771998

24. fatty-acid--CoA ligase (decanoate), peroxisomal, EC 6.2.1.2, 6.2.1.3
   ATP + CoA + Decanoate → PPi + H+ + AMP + Decanoyl-CoA  (cytosol)
   Genes: contig_201_pilon_pilon_773560_771998

25. fatty-acid--CoA ligase (Iso-C16:1), EC 6.2.1.2, 6.2.1.3
   ATP + CoA + Fatty acid (Iso-C16:1) ⇌ PPi + H+ + AMP + Iso-C16:1 CoA  (cytosol)
   Genes: contig_201_pilon_pilon_773560_771998

26. fatty-acid--CoA ligase (anteiso-C17:1), EC 6.2.1.2, 6.2.1.3
   ATP + CoA + Fatty acid (Anteiso-C17:1) ⇌ PPi + H+ + AMP + Anteiso-C17:1 CoA  (cytosol)
   Genes: contig_201_pilon_pilon_773560_771998

27. fatty-acid--CoA ligase (Iso-C17:1), EC 6.2.1.2, 6.2.1.3
   ATP + CoA + Fatty acid (Iso-C17:1) ⇌ PPi + H+ + AMP + Iso-C17:1 CoA  (cytosol)
   Genes: contig_201_pilon_pilon_773560_771998

28. fatty-acid--CoA ligase (Iso-C14:0), EC 6.2.1.2, 6.2.1.3
   ATP + CoA + fa1 → PPi + AMP + Iso-C14:0 CoA  (cytosol)
   Genes: contig_201_pilon_pilon_773560_771998

29. fatty-acid--CoA ligase (anteiso-C15:0), EC 6.2.1.2, 6.2.1.3
   ATP + CoA + fa4 → PPi + AMP + Anteiso-C15:0 CoA  (cytosol)
   Genes: contig_201_pilon_pilon_773560_771998

30. fatty-acid--CoA ligase (Iso-C15:0), EC 6.2.1.2, 6.2.1.3
   ATP + CoA + fa3 → PPi + AMP + Iso-C15:0 CoA  (cytosol)
   Genes: contig_201_pilon_pilon_773560_771998

31. fatty-acid--CoA ligase (Iso-C16:0), EC 6.2.1.2, 6.2.1.3
   ATP + CoA + fa6 → PPi + AMP + Iso-C16:0 CoA  (cytosol)
   Genes: contig_201_pilon_pilon_773560_771998

32. fatty-acid--CoA ligase (Iso-C17:0), EC 6.2.1.2, 6.2.1.3
   ATP + CoA + fa11 → PPi + AMP + Iso-C17:0 CoA  (cytosol)
   Genes: contig_201_pilon_pilon_773560_771998

33. acyl coa transferase (c18:1(c9)), EC 6.2.1.2, 6.2.1.3
   ATP + CoA + Oleate → PPi + H+ + AMP + cis-octadec-9-enoyl-coa  (cytosol)
   Genes: contig_201_pilon_pilon_773560_771998

Subsystem: icosapentaenoate biosynthesis III (8-desaturase, mammals)